Tyrosine metabolism in Homo sapiens
Subsystem of blankName (saracardoso/Metabolic_Models), a genome-scale metabolic model of Homo sapiens. It holds 53 reactions and 40 genes.

1. MAR04681, EC 4.1.1.28
   H+ + phenylalanine -> CO2 + phenethylamine  (cytosol)
   Genes: DDC Closed in the default model.

2. MAR04682, EC 1.4.3.4, 1.4.3.21
   H2O + O2 + phenethylamine -> H+ + H2O2 + NH3 + phenylacetaldehyde  (cytosol)
   Genes: AOC1 or MAOB or AOC3 or AOC2 or MAOA Closed in the default model.

3. MAR04683, EC 1.2.1.5, 1.2.1.39
   H2O + NAD+ + phenylacetaldehyde -> 2 H+ + NADH + phenylacetate  (cytosol)
   Genes: ALDH3B1 or ALDH3A1 or ALDH3B2 or ALDH1A3
   Evidence: PMID 15230339 Closed in the default model.

4. MAR04686, EC 1.2.1.5
   2 H+ + NADPH + phenylacetate -> H2O + NADP+ + phenylacetaldehyde  (cytosol)
   Genes: ALDH3B1 or ALDH3A1 or ALDH3B2 or ALDH1A3
   Evidence: PMID 17379813, 18621017 Closed in the default model.

5. Formation of Tyraminium
   H+ + NADPH + O2 + phenethylamine -> H2O + NADP+ + tyramine  (cytosol)
   Evidence: PMID 23683503 Closed in the default model.

6. MAR08535, EC 2.8.2.1
   PAPS + tyramine -> H+ + PAP + tyramine-O-sulfate  (cytosol)
   Genes: SULT1A1 or SULT1A2 or SULT1A4 or SULT1A3 Closed in the default model.

7. Formation of Dopamine
   H+ + NADPH + O2 + tyramine -> dopamine + H2O + NADP+  (cytosol)
   Evidence: PMID 23683503 Closed in the default model.

8. MAR07689, EC 2.8.2.1
   dopamine + PAPS -> dopamine-3-O-sulfate + H+ + PAP  (cytosol)
   Genes: SULT1A1 or SULT1A2 or SULT1A4 or SULT1A3

9. Dopamine 4-O-Sulfotransferase, EC 2.8.2.1
   dopamine + PAPS -> H+ + PAP + Dopamine 4-O-Sulphate  (cytosol)
   Genes: SULT1A1 or SULT1A3
   Evidence: PMID 23683503

10. Dopamine 4-O-Glucuronidation, EC 2.4.1.17
   dopamine + UDP-glucuronate -> H+ + UDP + Dopamine-4-O-Glucuronide  (cytosol)
   Genes: (CHPF and CHSY1) or CSGALNACT1 or CSGALNACT2 or CHSY3
   Evidence: PMID 19116261

11. Dopamine 3-O-Glucuronidation, EC 2.4.1.17
   dopamine + UDP-glucuronate -> H+ + UDP + Dopamine-3-O-Glucuronide  (cytosol)
   Genes: (CHPF and CHSY1) or CSGALNACT1 or CSGALNACT2 or CHSY3
   Evidence: PMID 23683503

12. Tyrosinase: Dopamine Oxidation, EC 1.14.18.1
   2 dopamine + O2 -> 2 dopamine-O-quinone + 2 H2O  (cytosol)
   Genes: TYR
   Evidence: PMID 10563835 Closed in the default model.

13. Dopamine-O-Quinone Cysteine Addition
   cysteine + dopamine-O-quinone -> 5-S-Cysteinyldopamine  (cytosol)
   Evidence: PMID 9952424 Closed in the default model.

14. MAR04702, EC 4.1.1.-
   homogentisate + NADPH + O2 -> CO2 + gentisate aldehyde + H2O + NADP+  (cytosol)

15. MAR04703, EC 1.2.1.29
   gentisate aldehyde + H2O + NAD+ -> 2,5-dihydroxybenzoate + 2 H+ + NADH  (cytosol)
   Genes: AOX1
   Evidence: PMID 11569919, 16143537 Closed in the default model.

16. MAR04704, EC 1.2.3.1
   gentisate aldehyde + H2O + O2 -> 2,5-dihydroxybenzoate + H+ + H2O2  (cytosol)
   Genes: AOX1
   Evidence: PMID 11569919, 16143537

17. MAR07701, EC 1.11.1.-, 1.6.3.1
   H+ + NADPH + O2 -> H2O2 + NADP+  (cytosol)
   Genes: DUOX1 or DUOX2

18. MAR08094
   noradrenaline + PAPS -> H+ + norepinephrine sulfate + PAP  (cytosol)
   Genes: SULT1A3

19. MAR08529, EC 1.4.3.6, 1.4.3.21, 1.4.3.22
   H2O + methylamine + O2 -> formaldehyde + H+ + H2O2 + NH3  (cytosol)
   Genes: AOC1 or AOC3 or AOC2 Closed in the default model.

20. MAR03935, EC 4.4.1.22
   formaldehyde + GSH <-> hydroxymethylglutathione  (cytosol)
   Genes: HMGCL

21. MAR08530, EC 1.1.1.1
   formaldehyde + GSH + NAD+ -> formylglutathione + H+ + NADH  (cytosol)
   Genes: ADHFE1 or ADH6 or ADH1A or ADH7 or ADH1B or ADH5 or ADH4 or ADH1C Closed in the default model.

22. MAR08534, EC 2.8.2.1
   PAPS + triiodothyronine -> 3,5,3-triiodothyronine-4-sulfate + H+ + PAP  (cytosol)
   Genes: SULT1A1 or SULT1A2 or SULT1A4 or SULT1A3 Closed in the default model.

23. MAR08537, EC 1.14.16.2
   O2 + tetrahydrobiopterin + tyrosine -> 4alpha-hydroxytetrahydrobiopterin + L-dopa  (cytosol)
   Genes: TH Closed in the default model.

24. MAR08542, EC 1.14.18.1
   2 L-dopa + O2 -> 2 H2O + 2 L-dopaquinone  (cytosol)
   Genes: TYR Closed in the default model.

25. MAR08541, EC 1.14.18.1
   O2 + 2 tyrosine -> 2 L-dopa  (cytosol)
   Genes: TYR

26. Methylamine Oxidase, EC 1.4.3.6
   H2O + methylamine + O2 -> formaldehyde + H2O2 + NH4+  (cytosol)
   Genes: AOC1 or AOC3 or AOC2
   Evidence: PMID 11136547, 14715500, 9131641 Closed in the default model.

27. Acetylation of Tyrosine, EC 2.3.1.1
   acetyl-CoA + tyrosine -> CoA + H+ + N-Acetyl-Tyrosine  (mitochondria)
   Evidence: PMID 7705801, 2507878, 11005799 Closed in the default model.

28. Alternative Route for Formation of Succinylacetone, from Fumarylacetoacetate
   fumarylacetoacetate + H+ + NADH -> NAD+ + Succinyl-Acetoacetate  (cytosol)
   Evidence: PMID 270706, 8790725, 12052898, 16448836, 7246125, 8776026

29. Alternative Route for Formation of Succinylacetone, from Succinyl-Acetoacetate
   H+ + Succinyl-Acetoacetate -> CO2 + Succinylacetone  (cytosol)
   Evidence: PMID 270706, 8790725, 12052898, 16448836, 7246125, 8776026

30. Alternative Route for Formation of Succinylacetone, from Maleylacetoacetate
   4-maleylacetoacetate + H+ + NADH -> NAD+ + Succinyl-Acetoacetate  (cytosol)
   Evidence: PMID 270706, 8790725, 12052898, 16448836, 7246125, 8776026 Closed in the default model.

31. Formation of Vanilpyruvic Acid from Vanilalanine, EC 2.6.1.2
   3-O-methyldopa + AKG -> glutamate + Vanilpyruvic Acid  (cytosol)
   Genes: GPT2 or GPT Closed in the default model.

32. Formation of Vanil-Lactate
   H+ + NADH + Vanilpyruvic Acid -> NAD+ + Vanil-Lactate  (cytosol) Closed in the default model.

33. Acetylation of 3-Methoxy-Tyrosine
   acetyl-CoA + 3-O-methyldopa -> CoA + H+ + N-Acetylvanilalanine  (mitochondria) Closed in the default model.

34. 3, 4-Dihydroxyphenylethanol:NADP+ Reductase, EC 1.1.1.2
   3,4-dihydroxyphenylacetaldehyde + H+ + NADPH -> NADP+ + 3,4-Dihydroxyphenylethanol  (cytosol)
   Genes: AKR1A1
   Evidence: PMID 10797558

35. Gamma-Glutamyltransferase, EC 2.3.2.2
   H2O + 5-S-glutathionyl-L-dopa -> glutamate + 5-S-Cysteinylglycine Dopa  (extracellular)
   Genes: GGT5
   Evidence: PMID 9195564 Closed in the default model.

36. Cysteinylglycine Dipeptidase
   H2O + 5-S-Cysteinylglycine Dopa -> glycine + 5-S-cysteinyldopa  (extracellular)
   Evidence: PMID 9195564 Closed in the default model.

37. MAR04685, EC 1.2.1.5, 1.2.1.39
   H2O + NAD+ + phenylacetaldehyde -> 2 H+ + NADH + phenylacetate  (mitochondria)
   Genes: ALDH3B1 or ALDH3A1 or ALDH3B2 or ALDH1A3
   Evidence: PMID 15230339 Closed in the default model.

38. MAR04687, EC 1.2.1.5
   2 H+ + NADPH + phenylacetate -> H2O + NADP+ + phenylacetaldehyde  (mitochondria)
   Genes: ALDH3B1 or ALDH3A1 or ALDH3B2 or ALDH1A3
   Evidence: PMID 17379813, 18621017 Closed in the default model.

39. MAR06988, EC 1.11.1.8
   2 H+ + H2O2 + 2 iodide -> 2 H2O + iodine  (cytosol)
   Genes: TPO

40. MAR08543, EC 1.11.1.8
   3-iodo-L-tyrosine + iodine -> 3,5-diiodo-L-tyrosine + H+ + iodide  (cytosol)
   Genes: TPO

41. MAR08544, EC 1.11.1.8
   iodine + tyrosine -> 3-iodo-L-tyrosine + H+ + iodide  (cytosol)
   Genes: TPO

42. MAR08533, EC 1.14.18.1
   2 2-carboxy-2,3-dihydro-5,6-dihydroxyindole + O2 -> 2 H2O + 2 L-dopachrome  (cytosol)
   Genes: TYR Closed in the default model.

43. MAR09733
   H+ + L-dopachrome -> CO2 + 5,6-dihydroxyindole  (cytosol) Closed in the default model.

44. MAR09734, EC 1.14.18.1
   O2 + 2 5,6-dihydroxyindole -> 2 H2O + 2 indole-5,6-quinone  (cytosol)
   Genes: TYR Closed in the default model.

45. MAR08540
   5,6-dihydroxyindole-2-carboxylate + O2 + indole-5,6-quinone -> H2O + eumelanin  (cytosol) Closed in the default model.

46. RE3198C
   H+ + L-dopachrome + NADH -> 2-carboxy-2,3-dihydro-5,6-dihydroxyindole + NAD+  (cytosol)
   Evidence: PMID 11744399 Closed in the default model.

47. L-Dopachrome Decarboxylation
   H+ + L-dopachrome -> CO2 + dopaminochrome  (cytosol)
   Evidence: PMID 23683503 Closed in the default model.

48. 2, 3-Dihydro-1H-Indole-5, 6-Dione Tautomerization
   2,3-Dihydro-1H-Indole-5,6-Dione <-> dopaminochrome  (cytosol)

49. Tyrosinase: 5, 6-Dihydroxyindole Oxygen Oxidoreductase, EC 1.14.18.1
   2 dopaminochrome + O2 -> 2 H2O + 2 indole-5,6-quinone  (cytosol)
   Genes: TYR
   Evidence: PMID 24548101 Closed in the default model.

50. Leukoaminochrome Autoxidation
   leukoaminochrome + O2 -> H2O2 + 2,3-Dihydro-1H-Indole-5,6-Dione  (cytosol)
   Evidence: PMID 22966478

51. Dt-Diaphorase: NADP Quinone Oxireductase
   H+ + NADPH + 2,3-Dihydro-1H-Indole-5,6-Dione -> leukoaminochrome + NADP+  (cytosol)
   Genes: NQO1
   Evidence: PMID 22966478 Closed in the default model.

52. Dt-Diaphorase: NAD Quinone Oxireductase
   H+ + NADH + 2,3-Dihydro-1H-Indole-5,6-Dione -> leukoaminochrome + NAD+  (cytosol)
   Genes: NQO1
   Evidence: PMID 22966478 Closed in the default model.

53. 2, 3-Dihydro-1H-Indole-5, 6-Dione Glutathione Conjugation, EC 2.5.1.18
   GSH + 2,3-Dihydro-1H-Indole-5,6-Dione -> 4-S-Glutathionyl-5,6-Dihydroxyindoline  (cytosol)
   Genes: GSTM2
   Evidence: PMID 24548101 Closed in the default model.

Genes: HMGCL, DDC, AOC1, MAOB, AOC3, AOC2, MAOA, ALDH3B1, ALDH3A1, ALDH3B2, ALDH1A3, AOX1, TPO, SULT1A1, SULT1A2, SULT1A4, SULT1A3, DUOX1, DUOX2, ADHFE1, ADH6, ADH1A, ADH7, ADH1B, ADH5, ADH4, ADH1C, TYR, TH, GPT2, GPT, CHPF, CHSY1, CSGALNACT1, CSGALNACT2, CHSY3, AKR1A1, GGT5, NQO1, GSTM2